Retinol metabolism in Homo sapiens
Subsystem of blankName (saracardoso/Metabolic_Models), a genome-scale metabolic model of Homo sapiens. It holds 63 reactions and 99 genes.

1. MAR06632, EC 1.1.1.300
   NADP+ + retinol -> H+ + NADPH + retinal  (endoplasmic reticulum)
   Genes: RDH11 or DHRS9 or RDH8 or RDH10 or RDH12 or DHRS3
   KEGG R08379; MetaNetX MNXR103440

2. MAR06647, EC 1.2.1.36
   H2O + NAD+ + retinal -> 2 H+ + NADH + retinoate  (endoplasmic reticulum)
   Genes: ALDH1A2 or ALDH1A1
   Rhea 16178, 16177; KEGG R02123; MetaNetX MNXR103412 Closed in the default model.

3. MAR06658, EC 1.14.14.1
   H+ + NADPH + O2 + retinoate -> 18-hydroxy-all-trans-retinoate + H2O + NADP+  (endoplasmic reticulum)
   Genes: CYP3A43 or CYP2D6 or CYP3A5 or CYP2C18 or CYP2E1 or CYP2J2 or CYP19A1 or CYP1B1 or CYP2C9 or CYP2C8 or CYP1A1 or CYP1A2 or CYP4B1 or CYP2U1 or CYP3A4 or CYP3A7 or CYP2C19 or CYP2S1 or CYP4F11 or CYP4Z1 or CYP4F12 or CYP4X1 or CYP4F8 or CYP2B6 or CYP2F1 or CYP2A13 or CYP2A7 or CYP2A6
   Evidence: PMID 12091498, 10823918
   KEGG R08390; MetaNetX MNXR103585

4. MAR06660
   9-cis-retinoate <-> retinoate  (endoplasmic reticulum)
   Evidence: PMID 9647871
   MetaNetX MNXR103714

5. MAR06701, EC 1.14.-.-
   H+ + NADPH + O2 + retinoate -> 4-hydroxy-all-trans-retinoate + H2O + NADP+  (endoplasmic reticulum)
   Genes: CYP26A1
   KEGG R08392

6. MAR06703, EC 1.14.-.-
   4-hydroxy-all-trans-retinoate + H+ + NADPH + O2 -> 4-oxo-all-trans-retinoate + 2 H2O + NADP+  (endoplasmic reticulum)
   Genes: CYP26B1

7. MAR08713, EC 2.4.1.17
   retinoate + UDP-glucuronate -> retinoyl-glucuronide + UDP  (endoplasmic reticulum)
   Genes: UGT1A1 or UGT1A8 or UGT1A10
   KEGG R02902; MetaNetX MNXR105100

8. MAR06649, EC 1.14.14.1
   H+ + NADPH + O2 + retinal -> 4-OH-retinal + H2O + NADP+  (endoplasmic reticulum)
   Genes: CYP1A2
   Evidence: PMID 9647871
   MetaNetX MNXR103570

9. MAR06650
   retinal -> 9-cis-retinal  (endoplasmic reticulum)
   Genes: RBP2 or RBP1
   Evidence: PMID 9647871
   MetaNetX MNXR103423

10. MAR06652, EC 1.2.1.36
   9-cis-retinal + H2O + NAD+ -> 9-cis-retinoate + 2 H+ + NADH  (endoplasmic reticulum)
   Genes: ALDH1A2 or ALDH1A1
   Evidence: PMID 11007799, 11279029, 10559215
   Rhea 42087, 42084; MetaNetX MNXR103565 Closed in the default model.

11. MAR06665, EC 1.14.-.-
   9-cis-retinoate + NADPH + O2 -> 4-oxo-9-cis-retinoate + H+ + H2O + NADP+  (endoplasmic reticulum)
   Genes: CYP26B1
   Evidence: PMID 12091498, 10823918
   MetaNetX MNXR103583

12. MAR06669, EC 2.4.1.17
   4-oxo-9-cis-retinoate + UDP-glucuronate -> 4-oxo-9-cis-retinoyl-beta-glucuronide + UDP  (endoplasmic reticulum)
   Genes: UGT2B10 or UGT2A3 or UGT2B28 or UGT3A1 or UGT2B4 or UGT1A6 or UGT3A2 or UGT2B7 or UGT2A1 or UGT2B15 or UGT2B17 or UGT2B11 or UGT1A5 or UGT1A9 or UGT1A1 or UGT1A8 or UGT1A10 or UGT1A3 or UGT1A7 or UGT1A4
   Evidence: PMID 8295481
   MetaNetX MNXR103628

13. MAR06654, EC 1.14.14.1
   9-cis-retinal + H+ + NADPH + O2 -> 4-OH-9-cis-retinal + H2O + NADP+  (endoplasmic reticulum)
   Genes: CYP1A2
   Evidence: PMID 9647871
   MetaNetX MNXR103568

14. MAR06656, EC 1.14.14.1
   4-OH-9-cis-retinal + H+ + NADPH + O2 -> 4-oxo-9-cis-retinal + 2 H2O + NADP+  (endoplasmic reticulum)
   Genes: CYP1A2

15. MAR06673
   13-cis-retinal <-> retinal  (endoplasmic reticulum)
   Evidence: PMID 9647871
   MetaNetX MNXR103713

16. MAR06633, EC 1.1.1.1, 1.1.1.105
   NAD+ + retinol -> H+ + NADH + retinal  (endoplasmic reticulum)
   Genes: HSD17B6 or RDH5 or ADHFE1 or SDR16C5 or ADH6 or ADH1A or ADH7 or ADH1B or ADH5 or ADH4 or ADH1C
   KEGG R02124; MetaNetX MNXR103439 Closed in the default model.

17. MAR06636, EC 3.1.1.1, 3.1.1.3
   H2O + retinyl-ester -> H+ + retinol + fatty acid pool  (cytosol)
   Genes: PNPLA4 or LIPE or PNPLA3 or LIPG or AADAC or DAGLA or RBP4 or CES5A or DAGLB or LIPC or CEL or CES3 or CES2 or PNLIP or PNPLA2 or LIPF or PNLIPRP1 or CES1 or PNLIPRP3 or PNLIPRP2 Closed in the default model.

18. MAR06630, EC 1.1.1.300
   NADP+ + retinol -> H+ + NADPH + retinal  (cytosol)
   Genes: RDH11 or DHRS9 or RDH8 or RDH10 or RDH12 or DHRS3
   KEGG R08379; MetaNetX MNXR103440 Closed in the default model.

19. MAR06646, EC 1.2.1.36
   H2O + NAD+ + retinal -> 2 H+ + NADH + retinoate  (cytosol)
   Genes: ALDH1A2 or ALDH1A1
   Rhea 16178, 16177; KEGG R02123; MetaNetX MNXR103412 Closed in the default model.

20. MAR06657, EC 1.14.14.1
   H+ + NADPH + O2 + retinoate -> 18-hydroxy-all-trans-retinoate + H2O + NADP+  (cytosol)
   Genes: CYP3A43 or CYP2D6 or CYP3A5 or CYP2C18 or CYP2E1 or CYP2J2 or CYP19A1 or CYP1B1 or CYP2C9 or CYP2C8 or CYP1A1 or CYP1A2 or CYP4B1 or CYP2U1 or CYP3A4 or CYP3A7 or CYP2C19 or CYP2S1 or CYP4F11 or CYP4Z1 or CYP4F12 or CYP4X1 or CYP4F8 or CYP2B6 or CYP2F1 or CYP2A13 or CYP2A7 or CYP2A6
   Evidence: PMID 12091498, 10823918
   KEGG R08390; MetaNetX MNXR103585

21. MAR06700, EC 1.14.-.-
   H+ + NADPH + O2 + retinoate -> 4-hydroxy-all-trans-retinoate + H2O + NADP+  (cytosol)
   Genes: CYP26A1
   KEGG R08392

22. MAR06702, EC 1.14.-.-
   4-hydroxy-all-trans-retinoate + H+ + NADPH + O2 -> 4-oxo-all-trans-retinoate + 2 H2O + NADP+  (cytosol)
   Genes: CYP26B1

23. MAR08698
   2 H+ + NADPH + retinoate <-> H2O + NADP+ + retinal  (cytosol)
   MetaNetX MNXR103413

24. MAR06648, EC 1.14.14.1
   H+ + NADPH + O2 + retinal -> 4-OH-retinal + H2O + NADP+  (cytosol)
   Genes: CYP1A2
   Evidence: PMID 9647871
   MetaNetX MNXR103569

25. MAR06651
   retinal -> 11-cis-retinal  (cytosol)
   Genes: RBP2 or RBP1
   KEGG R02126; MetaNetX MNXR103422 Closed in the default model.

26. MAR06638, EC 1.1.1.105
   11-cis-retinal + H+ + NADH -> 11-cis-retinol + NAD+  (cytosol)
   Genes: HSD17B6 or RDH5 or RDH16 or RLBP1 or DHRS4 or SDR16C5 or DHRS4L2 or RBP3
   Rhea 42063, 42060; KEGG R03048; MetaNetX MNXR107910 Closed in the default model.

27. MAR08711
   11-cis-retinol <-> retinol  (cytosol)
   KEGG R02369; MetaNetX MNXR104002

28. MAR06631, EC 1.1.1.1, 1.1.1.105
   NAD+ + retinol -> H+ + NADH + retinal  (cytosol)
   Genes: HSD17B6 or RDH5 or ADHFE1 or SDR16C5 or ADH6 or ADH1A or ADH7 or ADH1B or ADH5 or ADH4 or ADH1C
   KEGG R02124; MetaNetX MNXR103439 Closed in the default model.

29. MAR06690
   APE + H+ + H2O <-> PE-LD pool + retinal  (cytosol)

30. MAR06691
   A2PE-H2 + H2O <-> APE + H+ + retinal  (cytosol)

31. MAR08702
   9-cis-retinal <-> retinal  (cytosol)
   MetaNetX MNXR103423

32. MAR06634, EC 1.14.-.-
   NADPH + O2 + retinol -> 4-oxoretinol + H+ + H2O + NADP+  (cytosol)
   Genes: CYP26A1

33. MAR06641, EC 1.14.-.-
   H+ + NADPH + O2 + retinol -> 4-hydroxyvitamin A1 + H2O + NADP+  (cytosol)
   Genes: CYP26B1
   Evidence: PMID 9581846
   MetaNetX MNXR103582

34. MAR06643
   retinol -> 9-cis-retinol  (cytosol)
   Genes: RBP2 or RBP1

35. MAR06645
   retinol -> 13-cis-retinol  (cytosol)
   Genes: RBP2 or RBP1 Closed in the default model.

36. MAR08709, EC 1.1.1.105
   11-cis-retinal + H+ + NADPH -> 11-cis-retinol + NADP+  (cytosol)
   Genes: HSD17B6 or RDH5 or RDH16 or RLBP1 or DHRS4 or SDR16C5 or DHRS4L2 or RBP3
   Rhea 54915, 54912; KEGG R08380; MetaNetX MNXR96890 Closed in the default model.

37. MAR08700
   H+ + NADPH + O2 + retinoate -> 4-hydroxyretinoic acid + H2O + NADP+  (cytosol)
   Genes: CYP2J2 or CYP2C9 or CYP2C8
   KEGG R08392; MetaNetX MNXR103421 Closed in the default model.

38. MAR06637, EC 3.1.1.64
   H2O + retinyl-ester -> 11-cis-retinol + H+ + fatty acid pool  (cytosol)
   Genes: RPE65
   KEGG R08388; MetaNetX MNXR111933 Closed in the default model.

39. MAR06642, EC 1.14.-.-
   H+ + NADPH + O2 + retinol -> 4-hydroxyvitamin A1 + H2O + NADP+  (endoplasmic reticulum)
   Genes: CYP26B1
   Evidence: PMID 9581846
   MetaNetX MNXR103582

40. MAR06644, EC 1.1.1.105
   9-cis-retinal + H+ + NADH -> 9-cis-retinol + NAD+  (cytosol)
   Genes: HSD17B6 or RDH5 or RDH16 or RLBP1 or DHRS4 or SDR16C5 or DHRS4L2 or RBP3
   Rhea 42055, 42052; KEGG R08382 Closed in the default model.

41. MAR06653, EC 1.14.14.1
   9-cis-retinal + H+ + NADPH + O2 -> 4-OH-9-cis-retinal + H2O + NADP+  (cytosol)
   Genes: CYP1A2
   Evidence: PMID 9647871
   MetaNetX MNXR103567

42. MAR06655, EC 1.14.14.1
   4-OH-9-cis-retinal + H+ + NADPH + O2 -> 4-oxo-9-cis-retinal + 2 H2O + NADP+  (cytosol)
   Genes: CYP1A2

43. MAR06659
   9-cis-retinoate -> retinoate  (cytosol)
   Evidence: PMID 9647871
   MetaNetX MNXR103714 Closed in the default model.

44. MAR06664, EC 1.14.-.-
   9-cis-retinoate + NADPH + O2 -> 4-oxo-9-cis-retinoate + H+ + H2O + NADP+  (cytosol)
   Genes: CYP26B1
   Evidence: PMID 12091498, 10823918
   MetaNetX MNXR103583

45. MAR06668, EC 2.4.1.17
   4-oxo-9-cis-retinoate + UDP-glucuronate <-> 4-oxo-9-cis-retinoyl-beta-glucuronide + UDP  (cytosol)
   Genes: UGT2B10 or UGT2A3 or UGT2B28 or UGT3A1 or UGT2B4 or UGT1A6 or UGT3A2 or UGT2B7 or UGT2A1 or UGT2B15 or UGT2B17 or UGT2B11 or UGT1A5 or UGT1A9 or UGT1A1 or UGT1A8 or UGT1A10 or UGT1A3 or UGT1A7 or UGT1A4
   Evidence: PMID 8295481

46. MAR06672
   13-cis-retinal -> retinal  (cytosol)
   Evidence: PMID 9647871
   MetaNetX MNXR103713 Closed in the default model.

47. MAR06674, EC 1.2.1.36
   13-cis-retinal + H2O + NAD+ -> 2 H+ + NADH + retinoate  (endoplasmic reticulum)
   Genes: ALDH1A2 or ALDH1A1
   Evidence: PMID 10559215
   MetaNetX MNXR103783 Closed in the default model.

48. MAR06675, EC 1.2.1.36
   13-cis-retinal + H2O + NAD+ <-> 13-cis-retinoate + 2 H+ + NADH  (cytosol)
   Genes: ALDH1A2 or ALDH1A1
   Evidence: PMID 10559215, 11007799
   MetaNetX MNXR103414

49. MAR06661
   13-cis-retinoate -> retinoate  (cytosol)
   Genes: GSTM1
   Evidence: PMID 9647871 Closed in the default model.

50. MAR06679, EC 2.4.1.17
   13-cis-retinoate + UDP-glucuronate -> 13-cis-retinoyl-glucuronide + UDP  (cytosol)
   Genes: UGT2B10 or UGT2A3 or UGT2B28 or UGT3A1 or UGT2B4 or UGT1A6 or UGT3A2 or UGT2B7 or UGT2A1 or UGT2B15 or UGT2B17 or UGT2B11 or UGT1A5 or UGT1A9 or UGT1A1 or UGT1A8 or UGT1A10 or UGT1A3 or UGT1A7 or UGT1A4
   Evidence: PMID 10702251

51. MAR06687, EC 1.14.-.-
   13-cis-retinoate + H+ + NADPH + O2 -> 5,8-epoxy-13-cis-retinoate + H2O + NADP+  (cytosol)
   Genes: CYP26B1
   Evidence: PMID 11221542
   MetaNetX MNXR103639

52. MAR06676, EC 1.2.1.36
   13-cis-retinal + H2O + NAD+ -> 13-cis-retinoate + 2 H+ + NADH  (endoplasmic reticulum)
   Genes: ALDH1A2 or ALDH1A1
   Evidence: PMID 10559215, 11007799
   MetaNetX MNXR103414 Closed in the default model.

53. MAR06662
   13-cis-retinoate -> retinoate  (endoplasmic reticulum)
   Evidence: PMID 9647871
   MetaNetX MNXR103424 Closed in the default model.

54. MAR06680, EC 2.4.1.17
   13-cis-retinoate + UDP-glucuronate -> 13-cis-retinoyl-beta-D-glucuronide + UDP  (endoplasmic reticulum)
   Genes: UGT2B10 or UGT2A3 or UGT2B28 or UGT3A1 or UGT2B4 or UGT1A6 or UGT3A2 or UGT2B7 or UGT2A1 or UGT2B15 or UGT2B17 or UGT2B11 or UGT1A5 or UGT1A9 or UGT1A1 or UGT1A8 or UGT1A10 or UGT1A3 or UGT1A7 or UGT1A4
   Evidence: PMID 10702251

55. MAR06682, EC 1.14.-.-
   13-cis-retinoate + H+ + NADPH + O2 -> 4-oxo-13-cis-retinoate + H2O + NADP+  (endoplasmic reticulum)
   Genes: CYP26B1
   Evidence: PMID 12091498, 10823918
   MetaNetX MNXR103584

56. MAR08717, EC 2.4.1.17
   13-cis-retinoate + UDP-glucuronate -> 13-cis-retinoyl-glucuronide + UDP  (endoplasmic reticulum)
   Genes: UGT1A1 or UGT1A8 or UGT1A10
   MetaNetX MNXR105101 Closed in the default model.

57. MAR06677, EC 1.14.-.-
   13-cis-retinal + H+ + NADPH + O2 -> 4-OH-13-cis-retinal + H2O + NADP+  (cytosol)
   Genes: CYP26A1
   Evidence: PMID 9647871
   MetaNetX MNXR103566

58. MAR06678, EC 1.14.-.-
   13-cis-retinal + H+ + NADPH + O2 -> 4-OH-13-cis-retinal + H2O + NADP+  (endoplasmic reticulum)
   Genes: CYP26A1
   Evidence: PMID 9647871
   MetaNetX MNXR103566

59. MAR06692
   A2PE-H2 + FAD <-> A2PE + FADH2  (cytosol)

60. MAR06693
   A2PE + H2O <-> H+ + N-retinylidene-N-retinylethanolamine + phosphatidate-LD-PE pool  (cytosol)

61. MAR08697, EC 3.1.6.14
   beta-carotene + O2 -> 2 retinal  (cytosol)
   Genes: BCO1
   KEGG R00032; MetaNetX MNXR96222

62. MAR08699
   13-cis-retinal + H2O + NADP+ -> 13-cis-retinoate + 2 H+ + NADPH  (cytosol)
   MetaNetX MNXR103415 Closed in the default model.

63. MAR08710, EC 1.1.1.315
   13-cis-retinal + H+ + NADH -> 13-cis-retinol + NAD+  (cytosol)
   Genes: RDH5
   Rhea 42059, 42056; MetaNetX MNXR103443 Closed in the default model.